Transport, extracellular in an organism or community that the file does not name
Subsystem of SRR9222464.asm1 (Gibbons-Lab/2021_microbiome_course_data), a genome-scale metabolic model of an organism or community that the file does not name. It holds 39 reactions and 32 genes.
The model file names no subsystems; reactions are grouped by the subsystem or pathway that their identifiers have in BiGG, VMH, KEGG or MetaCyc, so a group may be only a fragment of its pathway.

- (R)-Propane-1,2-diol [cytosol] <-> (R)-Propane-1,2-diol [extracellular space]. Assumed Passive Diffusion into Extracellular Space, no gene assigned.
- L Arabinitol [extracellular space] <-> L Arabinitol [cytosol]. L arabinitol transport via passive diffusion, no gene assigned.
- Acetaldehyde [extracellular space] <-> Acetaldehyde [cytosol]. Acetaldehyde reversible transport, spontaneous (no gene).
- N-Acetyl-D-mannosamine [extracellular space] + Phosphoenolpyruvate [cytosol] -> N-Acetyl-D-mannosamine 6-phosphate [cytosol] + Pyruvate [cytosol]. N-acetyl-D-mannosamine transport via PTS, encoded by k141_155_12 or (k141_155_43 and k141_84_33).
- N-Acetylneuraminate [extracellular space] + H+ [extracellular space] -> N-Acetylneuraminate [cytosol] + H+ [cytosol]. N-acetylneuraminate proton symport, encoded by k141_125_113.
- L-Alanine [extracellular space] + H+ [extracellular space] -> L-Alanine [cytosol] + H+ [cytosol]. L alanine reversible transport via proton symport, encoded by k141_125_67 or k141_84_5.
- L-Alanine [extracellular space] + Sodium [extracellular space] -> L-Alanine [cytosol] + Sodium [cytosol]. Alanine-Sodium symporter, encoded by k141_125_67 or k141_131_330 or k141_155_76 or k141_167_61 or k141_84_5.
- L-Asparagine [extracellular space] + Sodium [extracellular space] -> L-Asparagine [cytosol] + Sodium [cytosol]. L-asparagine transport in via sodium symport, encoded by k141_131_330 or k141_167_61.
- CO2 [extracellular space] <-> CO2 [cytosol]. CO2 transporter via diffusion, spontaneous (no gene).
- ATP [cytosol] + Deoxyribose [extracellular space] + H2O [cytosol] -> ADP [cytosol] + Deoxyribose [cytosol] + H+ [cytosol] + Phosphate [cytosol]. Deoxyribose transport via ABC system, encoded by k141_57_20.
- Fe2+ [extracellular space] -> Fe2+ [cytosol]. Iron  II  transport, encoded by k141_169_46 or k141_169_47 or k141_169_48 or k141_55_13 or k141_56_11.
- N-Formimidoyl-L-glutamate [cytosol] <-> N-Formimidoyl-L-glutamate [extracellular space]. Transport of N-Formimidoyl-L-Glutamate, no gene assigned.
- D-Fructose [extracellular space] + Phosphoenolpyruvate [cytosol] -> D-Fructose 6-phosphate [cytosol] + Pyruvate [cytosol]. Fructose transport via PEP:Pyr PTS (f6p generating), encoded by k141_205_5 or k141_21_35 or (k141_205_5 and k141_205_6 and k141_205_7).
- Glycolaldehyde [extracellular space] <-> Glycolaldehyde [cytosol]. Glycoaldehydye reversible transport, no gene assigned.
- Glycolate [extracellular space] <-> Glycolate [cytosol]. Glycolate transport via diffusion, no gene assigned.
- Glycine [extracellular space] + H+ [extracellular space] -> Glycine [cytosol] + H+ [cytosol]. Glycine reversible transport via proton symport, encoded by k141_125_67 or k141_84_5.
- Glycine [extracellular space] + Sodium [extracellular space] -> Glycine [cytosol] + Sodium [cytosol]. Glycine transport via sodium symport, encoded by k141_131_330 or k141_155_76 or k141_167_61 or k141_21_33.
- Guanine [extracellular space] <-> Guanine [cytosol]. Guanine transport, encoded by k141_131_275.
- Guanine [extracellular space] + H+ [extracellular space] -> Guanine [cytosol] + H+ [cytosol]. Guanine reversible transport via proton symport, encoded by k141_57_24.
- H2O [extracellular space] <-> H2O [cytosol]. H2O transport via diffusion, spontaneous (no gene).
- H+ [extracellular space] + Hypoxanthine [extracellular space] -> H+ [cytosol] + Hypoxanthine [cytosol]. Hypoxanthine reversible transport via proton symport, encoded by k141_57_24.
- H+ [extracellular space] + Potassium [extracellular space] -> H+ [cytosol] + Potassium [cytosol]. Potassium reversible transport  via proton symport, encoded by k141_131_20 or (k141_131_20 and k141_131_21) or (k141_131_21 and k141_21_47).
- ATP [cytosol] + H2O [cytosol] + Maltotetraose [extracellular space] -> ADP [cytosol] + H+ [cytosol] + Maltotetraose [cytosol] + Phosphate [cytosol]. Maltotetraose transport via ABC system (EC 3.6.3), encoded by k141_125_112 and k141_125_113.
- H+ [extracellular space] + Maltose [extracellular space] -> H+ [cytosol] + Maltose [cytosol]. Maltose transport in via proton symport, encoded by k141_125_113.
- H+ [extracellular space] + D-Mannose [extracellular space] -> H+ [cytosol] + D-Mannose [cytosol]. D mannose transport in via proton symport, encoded by k141_125_113.
- Nicotinate [extracellular space] <-> Nicotinate [cytosol]. Nicotinic acid transport, encoded by k141_155_39.
- H+ [extracellular space] + Sodium [cytosol] -> H+ [cytosol] + Sodium [extracellular space]. Sodium proton antiporter  HNA is 11, encoded by k141_106_26.
- Nicotinamide [extracellular space] <-> Nicotinamide [cytosol]. Nicotinamide acid uptake, no gene assigned.
- Ammonium [extracellular space] <-> Ammonium [cytosol]. Ammonia reversible transport, encoded by k141_199_28.
- Nitric oxide [extracellular space] <-> Nitric oxide [cytosol]. NO transport (diffusion), no gene assigned.
- Protoheme [extracellular space] <-> Protoheme [cytosol]. Heme transport, no gene assigned.
- H+ [extracellular space] + L-Proline [extracellular space] -> H+ [cytosol] + L-Proline [cytosol]. L proline reversible transport via proton symport, encoded by k141_56_59.
- Ornithine [cytosol] + Putrescine [extracellular space] <-> Ornithine [extracellular space] + Putrescine [cytosol]. Putrescine/ornithine antiporter, no gene assigned.
- H+ [extracellular space] + Spermidine [cytosol] -> H+ [cytosol] + Spermidine [extracellular space]. Spermidine transport in via proton antiport, no gene assigned.
- H+ [extracellular space] + Sucrose [extracellular space] -> H+ [cytosol] + Sucrose [cytosol]. Sucrose transport in via proton symport, encoded by k141_125_113.
- Thymine [extracellular space] <-> Thymine [cytosol]. Thymine reversible transport via facilated diffusion, encoded by k141_131_275.
- Uracil [extracellular space] <-> Uracil [cytosol]. Uracil transport via facilated diffusion, encoded by k141_131_275 or k141_131_317.
- Urea [extracellular space] <-> Urea [cytosol]. Urea transport via facilitate diffusion, no gene assigned.
- D-Xylose [extracellular space] <-> D-Xylose [cytosol]. D xylose reversible transport, encoded by k141_139_8 or (k141_205_5 and k141_205_6 and k141_205_7).